N-acetylglucosamine degradation I in an organism or community that the file does not name
Subsystem of GCA_900537995.1 (dienerlab/2026_strain_course), a genome-scale metabolic model of an organism or community that the file does not name. It holds 4 reactions and 2 genes.

- H2O + N-Acetyl-D-glucosamine 6-phosphate => Acetate + D-Glucosamine phosphate in the cytosol. N-Acetyl-D-glucosamine-6-phosphate amidohydrolase (EC 3.5.1.25), encoded by LR027880_1_3679.
- H2O + N-Acetyl-D-galactosamine 6-phosphate <=> Acetate + D-Galactosamine 6-phosphate in the cytosol. N-Acetyl-D-galactosamine 6-phosphate amidohydrolase (EC 3.5.1.25), encoded by LR027880_1_3679.
- H2O + D-Glucosamine phosphate => NH3 + D-fructose-6-phosphate in the cytosol. D-glucosamine-6-phosphate aminohydrolase (ketol isomerizing) (EC 3.5.99.6), encoded by LR027880_1_3680.
- H2O + D-Glucosamine phosphate => NH3 + 6-O-phosphonato-beta-D-fructofuranose in the cytosol. D-glucosamine-6-phosphate aminohydrolase (ketol isomerizing) (EC 3.5.99.6), encoded by LR027880_1_3680.

Genes: LR027880_1_3680, LR027880_1_3679